superpathway of branched chain amino acid biosynthesis in Clostridium sp. CAG:632
Subsystem of 1262830.0 (lanl/friendlyNets), a genome-scale metabolic model of Clostridium sp. CAG:632. It holds 3 reactions.
The model file names no subsystems; reactions are grouped by the subsystem or pathway that their identifiers have in BiGG, VMH, KEGG or MetaCyc, so a group may be only a fragment of its pathway.

1. rxn45899_c0
   L-Threonine => 2-Aminobut-2-enoate + H2O  (cytosol)

2. rxn47659_c0
   2-Aminobut-2-enoate => 2-iminiobutanoate  (cytosol)

3. rxn43798_c0, EC 3.5.99.10
   H2O + 2-iminiobutanoate => NH3 + 2-Oxobutyrate  (cytosol)